1A01 (sirno/niche_expansion_data): Nucleotide Salvage Pathway
Organism: an organism or community that the file does not name
128 reactions and 88 genes.
The model file names no subsystems; reactions are grouped by the subsystem or pathway that their identifiers have in BiGG, VMH, KEGG or MetaCyc, so a group may be only a fragment of its pathway.

reaction | equation | compartment | EC | gene rule | PMID
23PDE2pp: 2',3'-cyclic-nucleotide phosphodiesterase (UMP) (periplasm) | 2',3'-Cyclic UMP + H2O -> 3'-UMP + H+ | periplasm | 3.1.4.16 | SEED_fig_666_1450_peg_178 | -
3NTD2pp: 3'-nucleotidase (UMP) (periplasm) | 3'-UMP + H2O -> Phosphate + Uridine | periplasm | 3.1.3.6 | SEED_fig_666_1450_peg_178 | -
23PDE4pp: 2',3'-cyclic-nucleotide phosphodiesterase (CMP) (periplasm) | 2',3'-Cyclic CMP + H2O -> 3'-cmp + H+ | periplasm | 3.1.4.16 | SEED_fig_666_1450_peg_178 | -
3NTD4pp: 3'-nucleotidase (CMP) (periplasm) | 3'-cmp + H2O -> Cytidine + Phosphate | periplasm | 3.1.3.6 | SEED_fig_666_1450_peg_178 | -
23PDE7pp: 2',3'-cyclic-nucleotide phosphodiesterase (AMP) (periplasm) | 2',3'-Cyclic AMP + H2O -> 3'-AMP + H+ | periplasm | 3.1.4.16 | SEED_fig_666_1450_peg_178 | -
3NTD7pp: 3'-nucleotidase (AMP) (periplasm) | 3'-AMP + H2O -> Adenosine + Phosphate | periplasm | 3.1.3.6 | SEED_fig_666_1450_peg_178 | -
23PDE9pp: 2',3'-cyclic-nucleotide phosphodiesterase (GMP) (periplasm) | 2',3'-Cyclic GMP + H2O -> 3'-GMP + H+ | periplasm | 3.1.4.16 | SEED_fig_666_1450_peg_178 | -
3NTD9pp: 3'-nucleotidase (GMP) (periplasm) | 3'-GMP + H2O -> Guanosine + Phosphate | periplasm | 3.1.3.6 | SEED_fig_666_1450_peg_178 | -
ADK1: Adenylate kinase | AMP + ATP <-> 2 ADP | cytosol | 2.7.4.3 | SEED_fig_666_1450_peg_2367 | -
ADK3: Adentylate kinase (GTP) | AMP + GTP <-> ADP + GDP | cytosol | 2.7.4.4 | SEED_fig_666_1450_peg_2367 | -
ADNCYC: Adenylate cyclase | ATP -> CAMP + Diphosphate | cytosol | 4.6.1.1 | SEED_fig_666_1450_peg_3011 | -
PDE1: 3',5'-cyclic-nucleotide phosphodiesterase | CAMP + H2O -> AMP + H+ | cytosol | 3.1.4.53 | SEED_fig_666_1450_peg_1005 or SEED_fig_666_1450_peg_1544 or SEED_fig_666_1450_peg_2803 or SEED_fig_666_1450_peg_3811 or SEED_fig_666_1450_peg_4988 | -
AP4AS: Ap4A synthetase | 2 ATP + H+ -> P1,P4-Bis(5'-adenosyl) tetraphosphate + Diphosphate | cytosol | 2.7.7 | SEED_fig_666_1450_peg_1464 | -
AP4AH: Ap4A hydrolase | P1,P4-Bis(5'-adenosyl) tetraphosphate + H2O -> 2 ADP + 2 H+ | cytosol | 3.6.1.41 | SEED_fig_666_1450_peg_1597 | -
ATPHs: ATP amine hydrolysis (spontaneous) | ATP + H+ + H2O -> ITP + Ammonium | cytosol | 3.5.4.18 | none (spontaneous) | -
ADK4: Adentylate kinase (ITP) | AMP + ITP <-> ADP + IDP | cytosol | - | SEED_fig_666_1450_peg_2367 | -
NTP10: Nucleoside-triphosphatase (ITP) | H2O + ITP -> H+ + IDP + Phosphate | cytosol | 3.6.1.5 | SEED_fig_666_1450_peg_1131 or SEED_fig_666_1450_peg_1429 | -
NTPP9: Nucleoside triphosphate pyrophosphorylase (itp) | H2O + ITP -> H+ + IMP + Diphosphate | cytosol | 3.6.1.8 | SEED_fig_666_1450_peg_1974 | -
NTD11: 5'-nucleotidase (IMP) | H2O + IMP -> Inosine + Phosphate | cytosol | 3.1.3.5 | SEED_fig_666_1450_peg_2035 or SEED_fig_666_1450_peg_4112 | -
INSK: Insosine kinase | ATP + Inosine -> ADP + H+ + IMP | cytosol | 2.7.1.73 | SEED_fig_666_1450_peg_4447 | -
PUNP5: Purine-nucleoside phosphorylase (Inosine) | Inosine + Phosphate <-> Hypoxanthine + Alpha-D-Ribose 1-phosphate | cytosol | 2.4.2.15 | SEED_fig_666_1450_peg_2160 | -
HXAND: Hypoxanthine dehydrogenase | H2O + Hypoxanthine + NAD+ -> H+ + NADH + Xanthine | cytosol | 1.17.1.4 | SEED_fig_666_1450_peg_3547 and SEED_fig_666_1450_peg_3548 | -
PUNP7: Purine-nucleoside phosphorylase (Xanthosine) | Phosphate + Xanthosine <-> Alpha-D-Ribose 1-phosphate + Xanthine | cytosol | 2.4.2.1 | SEED_fig_666_1450_peg_2160 | -
PUNP1: Purine-nucleoside phosphorylase (Adenosine) | Adenosine + Phosphate <-> Adenine + Alpha-D-Ribose 1-phosphate | cytosol | 2.4.2.1 | SEED_fig_666_1450_peg_2160 | -
ADPT: Adenine phosphoribosyltransferase | Adenine + 5-Phospho-alpha-D-ribose 1-diphosphate -> AMP + Diphosphate | cytosol | 2.4.2.8 | SEED_fig_666_1450_peg_2446 | -
PUNP2: Purine-nucleoside phosphorylase (Deoxyadenosine) | Deoxyadenosine + Phosphate <-> 2-Deoxy-D-ribose 1-phosphate + Adenine | cytosol | 2.4.2.1 | SEED_fig_666_1450_peg_2160 | -
DURIPP: Deoxyuridine phosphorylase | Deoxyuridine + Phosphate <-> 2-Deoxy-D-ribose 1-phosphate + Uracil | cytosol | 2.4.2.4 | SEED_fig_666_1450_peg_2158 or SEED_fig_666_1450_peg_2160 | -
PUNP4: Purine-nucleoside phosphorylase (Deoxyguanosine) | Deoxyguanosine + Phosphate <-> 2-Deoxy-D-ribose 1-phosphate + Guanine | cytosol | 2.4.2.4 | SEED_fig_666_1450_peg_2160 | -
PUNP6: Purine-nucleoside phosphorylase (Deoxyinosine) | Deoxyinosine + Phosphate <-> 2-Deoxy-D-ribose 1-phosphate + Hypoxanthine | cytosol | 2.4.2.4 | SEED_fig_666_1450_peg_2160 | -
TMDPP: Thymidine phosphorylase | Phosphate + Thymidine <-> 2-Deoxy-D-ribose 1-phosphate + Thymine | cytosol | 2.4.2.4 | SEED_fig_666_1450_peg_2158 | -
HXPRT: Hypoxanthine phosphoribosyltransferase (Hypoxanthine) | Hypoxanthine + 5-Phospho-alpha-D-ribose 1-diphosphate -> IMP + Diphosphate | cytosol | 2.4.2.8 | SEED_fig_666_1450_peg_2081 or SEED_fig_666_1450_peg_2223 | -
GUAD: Guanine deaminase | Guanine + H+ + H2O -> Ammonium + Xanthine | cytosol | 3.5.4.3 | SEED_fig_666_1450_peg_3550 | -
XAND: Xanthine dehydrogenase | H2O + NAD+ + Xanthine -> H+ + NADH + Urate | cytosol | 1.17.1.4 | SEED_fig_666_1450_peg_3547 and SEED_fig_666_1450_peg_3548 | -
XPPT: Xanthine phosphoribosyltransferase | 5-Phospho-alpha-D-ribose 1-diphosphate + Xanthine -> Diphosphate + Xanthosine 5'-phosphate | cytosol | 2.4.2.8 | SEED_fig_666_1450_peg_2223 | -
NTD10: 5'-nucleotidase (XMP) | H2O + Xanthosine 5'-phosphate -> Phosphate + Xanthosine | cytosol | 3.1.3.5 | SEED_fig_666_1450_peg_1743 or SEED_fig_666_1450_peg_2035 or SEED_fig_666_1450_peg_4112 | -
GUAPRT: Guanine phosphoribosyltransferase | Guanine + 5-Phospho-alpha-D-ribose 1-diphosphate -> GMP + Diphosphate | cytosol | 2.4.2.8 | SEED_fig_666_1450_peg_2081 or SEED_fig_666_1450_peg_2223 | -
GK1: Guanylate kinase (GMP:ATP) | ATP + GMP <-> ADP + GDP | cytosol | 2.7.4.8 | SEED_fig_666_1450_peg_1047 | -
NTD9: 5'-nucleotidase (GMP) | GMP + H2O -> Guanosine + Phosphate | cytosol | 3.1.3.5 | SEED_fig_666_1450_peg_1743 or SEED_fig_666_1450_peg_2035 or SEED_fig_666_1450_peg_4112 | -
GSNK: Guanosine kinase | ATP + Guanosine -> ADP + GMP + H+ | cytosol | 2.7.1.73 | SEED_fig_666_1450_peg_4447 | -
PUNP3: Purine-nucleoside phosphorylase (Guanosine) | Guanosine + Phosphate <-> Guanine + Alpha-D-Ribose 1-phosphate | cytosol | 2.4.2.15 | SEED_fig_666_1450_peg_2160 | -
PYNP2r: Pyrimidine-nucleoside phosphorylase (uracil) | Phosphate + Uridine <-> Alpha-D-Ribose 1-phosphate + Uracil | cytosol | 2.4.2.3 | SEED_fig_666_1450_peg_4395 | -
UPPRT: Uracil phosphoribosyltransferase | 5-Phospho-alpha-D-ribose 1-diphosphate + Uracil -> Diphosphate + UMP | cytosol | 2.4.2.9 | SEED_fig_666_1450_peg_2319 | -
NTD2: 5'-nucleotidase (UMP) | H2O + UMP -> Phosphate + Uridine | cytosol | 3.1.3.5 | SEED_fig_666_1450_peg_1743 or SEED_fig_666_1450_peg_2035 or SEED_fig_666_1450_peg_3004 or SEED_fig_666_1450_peg_362 or SEED_fig_666_1450_peg_4112 or SEED_fig_666_1450_peg_4865 | -
URIK2: Uridine kinase (GTP:Uridine) | GTP + Uridine -> GDP + H+ + UMP | cytosol | 2.7.1.48 | SEED_fig_666_1450_peg_2529 | -
UMPK: UMP kinase | ATP + UMP <-> ADP + UDP | cytosol | 2.7.4.4 | SEED_fig_666_1450_peg_2288 or SEED_fig_666_1450_peg_4419 | -
CSND: Cytosine deaminase | Cytosine + H+ + H2O -> Ammonium + Uracil | cytosol | 3.5.4.1 | SEED_fig_666_1450_peg_4744 | -
CYTK1: Cytidylate kinase (CMP) | ATP + CMP <-> ADP + CDP | cytosol | 2.7.4.25 | SEED_fig_666_1450_peg_4419 | -
NDPK3: Nucleoside-diphosphate kinase (ATP:CDP) | ATP + CDP <-> ADP + CTP | cytosol | 2.7.4.6 | SEED_fig_666_1450_peg_2367 or SEED_fig_666_1450_peg_823 | -
NTP5: Nucleoside-triphosphatase (CTP) | CTP + H2O -> CDP + H+ + Phosphate | cytosol | 3.6.1.5 | SEED_fig_666_1450_peg_1131 | -
RNDR3: Ribonucleoside-diphosphate reductase (CDP) | CDP + Reduced thioredoxin -> DCDP + H2O + Oxidized thioredoxin | cytosol | 1.17.4.1 | SEED_fig_666_1450_peg_1822 or SEED_fig_666_1450_peg_1882 or (SEED_fig_666_1450_peg_2764 and SEED_fig_666_1450_peg_2765) or (SEED_fig_666_1450_peg_1822 and SEED_fig_666_1450_peg_2764 and SEED_fig_666_1450_peg_2765) or (SEED_fig_666_1450_peg_1882 and SEED_fig_666_1450_peg_2764 and SEED_fig_666_1450_peg_2765) | -
CYTK2: Cytidylate kinase (dCMP) | ATP + DCMP <-> ADP + DCDP | cytosol | 2.7.4.25 | SEED_fig_666_1450_peg_4419 | -
NDPK7: Nucleoside-diphosphate kinase (ATP:dCDP) | ATP + DCDP <-> ADP + DCTP | cytosol | 2.7.4.6 | SEED_fig_666_1450_peg_2367 or SEED_fig_666_1450_peg_823 | -
NTPP3: Nucleoside triphosphate pyrophosphorylase (dctp) | DCTP + H2O -> DCMP + H+ + Diphosphate | cytosol | 3.6.1.65 | SEED_fig_666_1450_peg_2028 or SEED_fig_666_1450_peg_2905 or SEED_fig_666_1450_peg_4553 or SEED_fig_666_1450_peg_597 | -
NTD3: 5'-nucleotidase (dCMP) | DCMP + H2O -> Deoxycytidine + Phosphate | cytosol | 3.1.3.89 | SEED_fig_666_1450_peg_1743 or SEED_fig_666_1450_peg_2035 or SEED_fig_666_1450_peg_4112 or SEED_fig_666_1450_peg_4260 | -
DCYTD: Deoxycytidine deaminase | Deoxycytidine + H+ + H2O -> Deoxyuridine + Ammonium | cytosol | 3.5.4.5 | SEED_fig_666_1450_peg_430 | -
DURIK1: Deoxyuridine kinase (ATP:Deoxyuridine) | ATP + Deoxyuridine -> ADP + DUMP + H+ | cytosol | 2.7.1.21 | SEED_fig_666_1450_peg_4463 | -
NTD1: 5'-nucleotidase (dUMP) | DUMP + H2O -> Deoxyuridine + Phosphate | cytosol | 3.1.3.89 | SEED_fig_666_1450_peg_1743 or SEED_fig_666_1450_peg_2035 or SEED_fig_666_1450_peg_3004 or SEED_fig_666_1450_peg_362 or SEED_fig_666_1450_peg_4112 or SEED_fig_666_1450_peg_4260 or SEED_fig_666_1450_peg_4865 | -
TMDS: Thymidylate synthase | DUMP + 5,10-Methylenetetrahydrofolate -> 7,8-Dihydrofolate + DTMP | cytosol | 2.1.1.45 | SEED_fig_666_1450_peg_1454 or SEED_fig_666_1450_peg_4378 | -
DTMPK: DTMP kinase | ATP + DTMP <-> ADP + DTDP | cytosol | 2.7.4.9 | SEED_fig_666_1450_peg_2547 | -
NDPK4: Nucleoside-diphosphate kinase (ATP:dTDP) | ATP + DTDP <-> ADP + DTTP | cytosol | 2.7.4.6 | SEED_fig_666_1450_peg_2367 or SEED_fig_666_1450_peg_823 | -
NTPP7: Nucleoside triphosphate pyrophosphorylase (dttp) | DTTP + H2O -> DTMP + H+ + Diphosphate | cytosol | 3.6.1.19 | SEED_fig_666_1450_peg_2028 | -
NTD5: 5'-nucleotidase (dTMP) | DTMP + H2O -> Phosphate + Thymidine | cytosol | 3.1.3.89 | SEED_fig_666_1450_peg_1743 or SEED_fig_666_1450_peg_2035 or SEED_fig_666_1450_peg_3004 or SEED_fig_666_1450_peg_362 or SEED_fig_666_1450_peg_4112 or SEED_fig_666_1450_peg_4260 or SEED_fig_666_1450_peg_4865 | -
TMDK1: Thymidine kinase (ATP:thymidine) | ATP + Thymidine -> ADP + DTMP + H+ | cytosol | 2.7.1.21 | SEED_fig_666_1450_peg_4463 | -
URIDK2r: Uridylate kinase (dUMP) | ATP + DUMP <-> ADP + DUDP | cytosol | 2.7.4.9 | SEED_fig_666_1450_peg_2288 | -
NDPK6: Nucleoside-diphosphate kinase (ATP:dUDP) | ATP + DUDP <-> ADP + DUTP | cytosol | 2.7.4.6 | SEED_fig_666_1450_peg_2367 or SEED_fig_666_1450_peg_823 | -
RNDR3b: Ribonucleoside-diphosphate reductase (CDP) (glutaredoxin) | CDP + Glutaredoxin (reduced) -> DCDP + Glutaredoxin (oxidized) + H2O | cytosol | - | SEED_fig_666_1450_peg_2487 or SEED_fig_666_1450_peg_272 or SEED_fig_666_1450_peg_3354 or SEED_fig_666_1450_peg_4679 or SEED_fig_666_1450_peg_93 | -
NTPP4: Nucleoside triphosphate pyrophosphorylase (ctp) | CTP + H2O -> CMP + H+ + Diphosphate | cytosol | 3.6.1.8 | SEED_fig_666_1450_peg_2028 or SEED_fig_666_1450_peg_2905 or SEED_fig_666_1450_peg_4553 or SEED_fig_666_1450_peg_597 | -
RNTR3: Ribonucleoside triphosphate reductase  CTP | CTP + Reduced thioredoxin -> DCTP + H2O + Oxidized thioredoxin | cytosol | 1.17.4.2 | SEED_fig_666_1450_peg_1815 | -
RNTR3c: Ribonucleoside-triphosphate reductase (CTP) (flavodoxin) | CTP + Flavodoxin (reduced) - obsolete -> DCTP + H2O + Flavodoxin (oxidized) - obsolete | cytosol | - | (SEED_fig_666_1450_peg_1469 and SEED_fig_666_1450_peg_1815) or (SEED_fig_666_1450_peg_1815 and SEED_fig_666_1450_peg_2380) or (SEED_fig_666_1450_peg_1469 and SEED_fig_666_1450_peg_1814 and SEED_fig_666_1450_peg_1815) or (SEED_fig_666_1450_peg_1814 and SEED_fig_666_1450_peg_1815 and SEED_fig_666_1450_peg_2380) or (SEED_fig_666_1450_peg_1469 and SEED_fig_666_1450_peg_1814 and SEED_fig_666_1450_peg_1815 and SEED_fig_666_1450_peg_691) or (SEED_fig_666_1450_peg_1814 and SEED_fig_666_1450_peg_1815 and SEED_fig_666_1450_peg_2380 and SEED_fig_666_1450_peg_691) | -
RNTR3c2: Ribonucleoside-triphosphate reductase (CTP) (flavodoxin) | CTP + 2 Flavodoxin reduced + 2 H+ -> DCTP + 2 Flavodoxin semi oxidized + H2O | cytosol | - | (SEED_fig_666_1450_peg_1469 and SEED_fig_666_1450_peg_1815) or (SEED_fig_666_1450_peg_1815 and SEED_fig_666_1450_peg_2380) or (SEED_fig_666_1450_peg_1469 and SEED_fig_666_1450_peg_1814 and SEED_fig_666_1450_peg_1815) or (SEED_fig_666_1450_peg_1814 and SEED_fig_666_1450_peg_1815 and SEED_fig_666_1450_peg_2380) | -
DGUNC: Diguanylate cyclase | 2 GTP -> 2 Diphosphate + Cyclic diguanosine monophosphate | cytosol | - | SEED_fig_666_1450_peg_1117 or SEED_fig_666_1450_peg_1490 or SEED_fig_666_1450_peg_1512 or SEED_fig_666_1450_peg_1682 or SEED_fig_666_1450_peg_1777 or SEED_fig_666_1450_peg_1799 or SEED_fig_666_1450_peg_1801 or SEED_fig_666_1450_peg_1871 or SEED_fig_666_1450_peg_2145 or SEED_fig_666_1450_peg_2520 or SEED_fig_666_1450_peg_2815 or SEED_fig_666_1450_peg_3251 or SEED_fig_666_1450_peg_4716 or SEED_fig_666_1450_peg_492 or SEED_fig_666_1450_peg_5016 or SEED_fig_666_1450_peg_5077 or SEED_fig_666_1450_peg_542 or SEED_fig_666_1450_peg_558 | -
GTPHs: GTP amine hydrolysis (spontaneous) | GTP + H+ + H2O -> Ammonium + XTP | cytosol | - | none (spontaneous) | -
NTPP11: Nucleoside triphosphate pyrophosphorylase (xtp) | H2O + XTP -> H+ + Diphosphate + Xanthosine 5'-phosphate | cytosol | 3.6.1.66 | SEED_fig_666_1450_peg_1974 | -
LDGUNPD: Linear diguanylate phosphodiesterase | H2O + 5-Phosphoguanylyl(3->5)guanosine -> 2 GMP + H+ | cytosol | - | - | -
NDPK1: Nucleoside-diphosphate kinase (ATP:GDP) | ATP + GDP <-> ADP + GTP | cytosol | 2.7.4.6 | SEED_fig_666_1450_peg_2367 or SEED_fig_666_1450_peg_823 | -
NDPK2: Nucleoside-diphosphate kinase (ATP:UDP) | ATP + UDP <-> ADP + UTP | cytosol | 2.7.4.6 | SEED_fig_666_1450_peg_2367 or SEED_fig_666_1450_peg_823 | -
NTPP8: Nucleoside triphosphate pyrophosphorylase (utp) | H2O + UTP -> H+ + Diphosphate + UMP | cytosol | 3.6.1.8 | SEED_fig_666_1450_peg_2028 | -
RNTR4: Ribonucleoside triphosphate reductase  UTP | Reduced thioredoxin + UTP -> DUTP + H2O + Oxidized thioredoxin | cytosol | 1.17.4.2 | SEED_fig_666_1450_peg_1815 | -
RNTR4c: Ribonucleoside-triphosphate reductase (UTP) (flavodoxin) | UTP + Flavodoxin (reduced) - obsolete -> DUTP + H2O + Flavodoxin (oxidized) - obsolete | cytosol | - | (SEED_fig_666_1450_peg_1469 and SEED_fig_666_1450_peg_1815) or (SEED_fig_666_1450_peg_1815 and SEED_fig_666_1450_peg_2380) or (SEED_fig_666_1450_peg_1469 and SEED_fig_666_1450_peg_1814 and SEED_fig_666_1450_peg_1815) or (SEED_fig_666_1450_peg_1814 and SEED_fig_666_1450_peg_1815 and SEED_fig_666_1450_peg_2380) or (SEED_fig_666_1450_peg_1469 and SEED_fig_666_1450_peg_1814 and SEED_fig_666_1450_peg_1815 and SEED_fig_666_1450_peg_691) or (SEED_fig_666_1450_peg_1814 and SEED_fig_666_1450_peg_1815 and SEED_fig_666_1450_peg_2380 and SEED_fig_666_1450_peg_691) | -
RNTR4c2: Ribonucleoside-triphosphate reductase (UTP) (flavodoxin) | 2 Flavodoxin reduced + 2 H+ + UTP -> DUTP + 2 Flavodoxin semi oxidized + H2O | cytosol | - | (SEED_fig_666_1450_peg_1469 and SEED_fig_666_1450_peg_1815) or (SEED_fig_666_1450_peg_1815 and SEED_fig_666_1450_peg_2380) or (SEED_fig_666_1450_peg_1469 and SEED_fig_666_1450_peg_1814 and SEED_fig_666_1450_peg_1815) or (SEED_fig_666_1450_peg_1814 and SEED_fig_666_1450_peg_1815 and SEED_fig_666_1450_peg_2380) | -
NNATr: Nicotinate-nucleotide adenylyltransferase | ATP + H+ + Nicotinate D-ribonucleotide <-> Deamino-NAD+ + Diphosphate | cytosol | 2.7.7.18 | SEED_fig_666_1450_peg_3390 | -
NTD10pp: 5'-nucleotidase (XMP) | H2O + Xanthosine 5'-phosphate -> Phosphate + Xanthosine | periplasm | 3.1.3.5 | SEED_fig_666_1450_peg_4112 | -
NTD11pp: 5'-nucleotidase (IMP) | H2O + IMP -> Inosine + Phosphate | periplasm | 3.1.3.5 | SEED_fig_666_1450_peg_4112 | -
NTD12pp: 5'-nucleotidase (dIMP) (periplasm) | DIMP + H2O -> Deoxyinosine + Phosphate | periplasm | - | SEED_fig_666_1450_peg_4112 | -
NTD1pp: 5'-nucleotidase (dUMP) | DUMP + H2O -> Deoxyuridine + Phosphate | periplasm | 3.1.3.89 | SEED_fig_666_1450_peg_4112 | -
NTD2pp: 5'-nucleotidase (UMP) | H2O + UMP -> Phosphate + Uridine | periplasm | 3.1.3.5 | SEED_fig_666_1450_peg_4112 | -
NTD3pp: 5'-nucleotidase (dCMP) | DCMP + H2O -> Deoxycytidine + Phosphate | periplasm | 3.1.3.89 | SEED_fig_666_1450_peg_4112 | -
NTD4: 5'-nucleotidase (CMP) | CMP + H2O -> Cytidine + Phosphate | cytosol | 3.1.3.91 | SEED_fig_666_1450_peg_1743 or SEED_fig_666_1450_peg_2035 or SEED_fig_666_1450_peg_4112 | -
CYTD: Cytidine deaminase | Cytidine + H+ + H2O -> Ammonium + Uridine | cytosol | 3.5.4.5 | SEED_fig_666_1450_peg_430 | -
CYTDK2: Cytidine kinase (GTP) | Cytidine + GTP -> CMP + GDP + H+ | cytosol | 2.7.1.48 | SEED_fig_666_1450_peg_2529 | -
NTD4pp: 5'-nucleotidase (CMP) | CMP + H2O -> Cytidine + Phosphate | periplasm | 3.1.3.91 | SEED_fig_666_1450_peg_4112 | -
NTD5pp: 5'-nucleotidase (dTMP) | DTMP + H2O -> Phosphate + Thymidine | periplasm | 3.1.3.89 | SEED_fig_666_1450_peg_4112 | -
NTD6pp: 5'-nucleotidase (dAMP) | DAMP + H2O -> Deoxyadenosine + Phosphate | periplasm | 3.1.3.89 | SEED_fig_666_1450_peg_4112 | -
NTD7: 5'-nucleotidase (AMP) | AMP + H2O -> Adenosine + Phosphate | cytosol | 3.1.3.5 | SEED_fig_666_1450_peg_1743 or SEED_fig_666_1450_peg_2035 or SEED_fig_666_1450_peg_4112 | -
ADA: Adenosine deaminase | Adenosine + H+ + H2O -> Inosine + Ammonium | cytosol | 3.5.4.4 | SEED_fig_666_1450_peg_3928 or SEED_fig_666_1450_peg_5000 | -
ADNK1: Adenosine kinase | Adenosine + ATP -> ADP + AMP + H+ | cytosol | 2.7.1.74 | SEED_fig_666_1450_peg_2367 | -
NTD7pp: 5'-nucleotidase (AMP) | AMP + H2O -> Adenosine + Phosphate | periplasm | 3.1.3.5 | SEED_fig_666_1450_peg_4112 | -
NTD8pp: 5'-nucleotidase (dGMP) | DGMP + H2O -> Deoxyguanosine + Phosphate | periplasm | 3.1.3.89 | SEED_fig_666_1450_peg_4112 | -
NTD9pp: 5'-nucleotidase (GMP) | GMP + H2O -> Guanosine + Phosphate | periplasm | 3.1.3.5 | SEED_fig_666_1450_peg_4112 | -
NTP3: Nucleoside-triphosphatase (GTP) | GTP + H2O -> GDP + H+ + Phosphate | cytosol | 3.6.5.6 | SEED_fig_666_1450_peg_1131 | -
NTPP2: Nucleoside triphosphate pyrophosphorylase (gtp) | GTP + H2O -> GMP + H+ + Diphosphate | cytosol | 3.6.1.8 | SEED_fig_666_1450_peg_1159 or SEED_fig_666_1450_peg_1507 or SEED_fig_666_1450_peg_2028 | -
NTPP6: Nucleoside triphosphate pyrophosphorylase (atp) | ATP + H2O -> AMP + H+ + Diphosphate | cytosol | 3.6.1.8 | SEED_fig_666_1450_peg_2028 | -
NTPTP2: Nucleoside triphosphate tripolyhydrolase | GTP + H2O -> Guanosine + Inorganic triphosphate | cytosol | - | SEED_fig_666_1450_peg_2904 or SEED_fig_666_1450_peg_4259 | -
RNDR1: Ribonucleoside-diphosphate reductase (ADP) | ADP + Reduced thioredoxin -> DADP + H2O + Oxidized thioredoxin | cytosol | 1.17.4.1 | SEED_fig_666_1450_peg_1822 or SEED_fig_666_1450_peg_1882 or (SEED_fig_666_1450_peg_2764 and SEED_fig_666_1450_peg_2765) or (SEED_fig_666_1450_peg_1822 and SEED_fig_666_1450_peg_2764 and SEED_fig_666_1450_peg_2765) or (SEED_fig_666_1450_peg_1882 and SEED_fig_666_1450_peg_2764 and SEED_fig_666_1450_peg_2765) | -
DADK: Deoxyadenylate kinase | ATP + DAMP <-> ADP + DADP | cytosol | 2.7.4.3 | SEED_fig_666_1450_peg_1558 or SEED_fig_666_1450_peg_2367 | -
NDPK8: Nucleoside-diphosphate kinase (ATP:dADP) | ATP + DADP <-> ADP + DATP | cytosol | 2.7.4.6 | SEED_fig_666_1450_peg_2367 or SEED_fig_666_1450_peg_823 | -
DATPHs: DATP amine hydrolysis (spontaneous) | DATP + H+ + H2O -> DITP + Ammonium | cytosol | - | none (spontaneous) | -
NTPP10: Nucleoside triphosphate pyrophosphorylase (ditp) | DITP + H2O -> DIMP + H+ + Diphosphate | cytosol | 3.6.1.66 | SEED_fig_666_1450_peg_1974 | -
NTD12: 5'-nucleotidase (dIMP) | DIMP + H2O -> Deoxyinosine + Phosphate | cytosol | - | SEED_fig_666_1450_peg_2035 or SEED_fig_666_1450_peg_4260 | -
NTPP5: Nucleoside triphosphate pyrophosphorylase (datp) | DATP + H2O -> DAMP + H+ + Diphosphate | cytosol | 3.6.1.19 | SEED_fig_666_1450_peg_2028 or SEED_fig_666_1450_peg_369 or SEED_fig_666_1450_peg_4708 | -
NTD6: 5'-nucleotidase (dAMP) | DAMP + H2O -> Deoxyadenosine + Phosphate | cytosol | 3.1.3.89 | SEED_fig_666_1450_peg_1743 or SEED_fig_666_1450_peg_2035 or SEED_fig_666_1450_peg_4112 or SEED_fig_666_1450_peg_4260 | -
DADA: Deoxyadenosine deaminase | Deoxyadenosine + H+ + H2O -> Deoxyinosine + Ammonium | cytosol | 3.5.4.4 | SEED_fig_666_1450_peg_3928 or SEED_fig_666_1450_peg_5000 | -
RNDR1b: Ribonucleoside-diphosphate reductase (ADP) (glutaredoxin) | ADP + Glutaredoxin (reduced) -> DADP + Glutaredoxin (oxidized) + H2O | cytosol | - | SEED_fig_666_1450_peg_2487 or SEED_fig_666_1450_peg_272 or SEED_fig_666_1450_peg_3354 or SEED_fig_666_1450_peg_4679 or SEED_fig_666_1450_peg_93 | -
RNDR2: Ribonucleoside-diphosphate reductase (GDP) | GDP + Reduced thioredoxin -> DGDP + H2O + Oxidized thioredoxin | cytosol | 1.17.4.1 | SEED_fig_666_1450_peg_1822 or SEED_fig_666_1450_peg_1882 or (SEED_fig_666_1450_peg_2764 and SEED_fig_666_1450_peg_2765) or (SEED_fig_666_1450_peg_1822 and SEED_fig_666_1450_peg_2764 and SEED_fig_666_1450_peg_2765) or (SEED_fig_666_1450_peg_1882 and SEED_fig_666_1450_peg_2764 and SEED_fig_666_1450_peg_2765) | -
DGK1: Deoxyguanylate kinase (dGMP:ATP) | ATP + DGMP <-> ADP + DGDP | cytosol | 2.7.4.8 | SEED_fig_666_1450_peg_1047 | -
NDPK5: Nucleoside-diphosphate kinase (ATP:dGDP) | ATP + DGDP <-> ADP + DGTP | cytosol | 2.7.4.6 | SEED_fig_666_1450_peg_2367 or SEED_fig_666_1450_peg_823 | -
NTPP1: Nucleoside triphosphate pyrophosphorylase (dgtp) | DGTP + H2O -> DGMP + H+ + Diphosphate | cytosol | 3.6.1.19 | SEED_fig_666_1450_peg_1159 or SEED_fig_666_1450_peg_1507 or SEED_fig_666_1450_peg_2028 | -
NTD8: 5'-nucleotidase (dGMP) | DGMP + H2O -> Deoxyguanosine + Phosphate | cytosol | 3.1.3.89 | SEED_fig_666_1450_peg_1743 or SEED_fig_666_1450_peg_2035 or SEED_fig_666_1450_peg_4112 or SEED_fig_666_1450_peg_4260 | -
NTPTP1: Nucleoside triphosphate tripolyhydrolase | DGTP + H2O -> Deoxyguanosine + Inorganic triphosphate | cytosol | 3.1.5.1 | SEED_fig_666_1450_peg_2904 or SEED_fig_666_1450_peg_4259 | -
RNDR2b: Ribonucleoside-diphosphate reductase (GDP) (glutaredoxin) | GDP + Glutaredoxin (reduced) -> DGDP + Glutaredoxin (oxidized) + H2O | cytosol | - | SEED_fig_666_1450_peg_2487 or SEED_fig_666_1450_peg_272 or SEED_fig_666_1450_peg_3354 or SEED_fig_666_1450_peg_4679 or SEED_fig_666_1450_peg_93 | -
RNDR4: Ribonucleoside-diphosphate reductase (UDP) | Reduced thioredoxin + UDP -> DUDP + H2O + Oxidized thioredoxin | cytosol | 1.17.4.1 | SEED_fig_666_1450_peg_1822 or SEED_fig_666_1450_peg_1882 or (SEED_fig_666_1450_peg_2764 and SEED_fig_666_1450_peg_2765) or (SEED_fig_666_1450_peg_1822 and SEED_fig_666_1450_peg_2764 and SEED_fig_666_1450_peg_2765) or (SEED_fig_666_1450_peg_1882 and SEED_fig_666_1450_peg_2764 and SEED_fig_666_1450_peg_2765) | -
RNDR4b: Ribonucleoside-diphosphate reductase (UDP) (glutaredoxin) | Glutaredoxin (reduced) + UDP -> DUDP + Glutaredoxin (oxidized) + H2O | cytosol | - | SEED_fig_666_1450_peg_2487 or SEED_fig_666_1450_peg_272 or SEED_fig_666_1450_peg_3354 or SEED_fig_666_1450_peg_4679 or SEED_fig_666_1450_peg_93 | -
RNTR1: Ribonucleoside triphosphate reductase  ATP | ATP + Reduced thioredoxin -> DATP + H2O + Oxidized thioredoxin | cytosol | 1.17.4.2 | SEED_fig_666_1450_peg_1815 | -
RNTR1c: Ribonucleoside-triphosphate reductase (ATP) (flavodoxin) | ATP + Flavodoxin (reduced) - obsolete -> DATP + H2O + Flavodoxin (oxidized) - obsolete | cytosol | - | (SEED_fig_666_1450_peg_1469 and SEED_fig_666_1450_peg_1815) or (SEED_fig_666_1450_peg_1815 and SEED_fig_666_1450_peg_2380) or (SEED_fig_666_1450_peg_1469 and SEED_fig_666_1450_peg_1814 and SEED_fig_666_1450_peg_1815) or (SEED_fig_666_1450_peg_1814 and SEED_fig_666_1450_peg_1815 and SEED_fig_666_1450_peg_2380) or (SEED_fig_666_1450_peg_1469 and SEED_fig_666_1450_peg_1814 and SEED_fig_666_1450_peg_1815 and SEED_fig_666_1450_peg_691) or (SEED_fig_666_1450_peg_1814 and SEED_fig_666_1450_peg_1815 and SEED_fig_666_1450_peg_2380 and SEED_fig_666_1450_peg_691) | -
RNTR1c2: Ribonucleoside-triphosphate reductase (ATP) (flavodoxin) | ATP + 2 Flavodoxin reduced + 2 H+ -> DATP + 2 Flavodoxin semi oxidized + H2O | cytosol | - | (SEED_fig_666_1450_peg_1469 and SEED_fig_666_1450_peg_1815) or (SEED_fig_666_1450_peg_1815 and SEED_fig_666_1450_peg_2380) or (SEED_fig_666_1450_peg_1469 and SEED_fig_666_1450_peg_1814 and SEED_fig_666_1450_peg_1815) or (SEED_fig_666_1450_peg_1814 and SEED_fig_666_1450_peg_1815 and SEED_fig_666_1450_peg_2380) | -
RNTR2: Ribonucleoside triphosphate reductase  GTP | GTP + Reduced thioredoxin -> DGTP + H2O + Oxidized thioredoxin | cytosol | 1.17.4.2 | SEED_fig_666_1450_peg_1815 | -
RNTR2c: Ribonucleoside-triphosphate reductase (GTP) (flavodoxin) | GTP + Flavodoxin (reduced) - obsolete -> DGTP + H2O + Flavodoxin (oxidized) - obsolete | cytosol | - | (SEED_fig_666_1450_peg_1469 and SEED_fig_666_1450_peg_1815) or (SEED_fig_666_1450_peg_1815 and SEED_fig_666_1450_peg_2380) or (SEED_fig_666_1450_peg_1469 and SEED_fig_666_1450_peg_1814 and SEED_fig_666_1450_peg_1815) or (SEED_fig_666_1450_peg_1814 and SEED_fig_666_1450_peg_1815 and SEED_fig_666_1450_peg_2380) or (SEED_fig_666_1450_peg_1469 and SEED_fig_666_1450_peg_1814 and SEED_fig_666_1450_peg_1815 and SEED_fig_666_1450_peg_691) or (SEED_fig_666_1450_peg_1814 and SEED_fig_666_1450_peg_1815 and SEED_fig_666_1450_peg_2380 and SEED_fig_666_1450_peg_691) | -
RNTR2c2: Ribonucleoside-triphosphate reductase (GTP) (flavodoxin) | 2 Flavodoxin reduced + GTP + 2 H+ -> DGTP + 2 Flavodoxin semi oxidized + H2O | cytosol | - | (SEED_fig_666_1450_peg_1469 and SEED_fig_666_1450_peg_1815) or (SEED_fig_666_1450_peg_1815 and SEED_fig_666_1450_peg_2380) or (SEED_fig_666_1450_peg_1469 and SEED_fig_666_1450_peg_1814 and SEED_fig_666_1450_peg_1815) or (SEED_fig_666_1450_peg_1814 and SEED_fig_666_1450_peg_1815 and SEED_fig_666_1450_peg_2380) | -

Genes: SEED_fig_666_1450_peg_178, SEED_fig_666_1450_peg_3928, SEED_fig_666_1450_peg_5000, SEED_fig_666_1450_peg_2367, SEED_fig_666_1450_peg_3011, SEED_fig_666_1450_peg_2446, SEED_fig_666_1450_peg_1597, SEED_fig_666_1450_peg_1464, SEED_fig_666_1450_peg_4744, SEED_fig_666_1450_peg_430, SEED_fig_666_1450_peg_2529, SEED_fig_666_1450_peg_4419, SEED_fig_666_1450_peg_1558, SEED_fig_666_1450_peg_1047, SEED_fig_666_1450_peg_1117, SEED_fig_666_1450_peg_1490, SEED_fig_666_1450_peg_1512, SEED_fig_666_1450_peg_1682, SEED_fig_666_1450_peg_1777, SEED_fig_666_1450_peg_1799, SEED_fig_666_1450_peg_1801, SEED_fig_666_1450_peg_1871, SEED_fig_666_1450_peg_2145, SEED_fig_666_1450_peg_2520, SEED_fig_666_1450_peg_2815, SEED_fig_666_1450_peg_3251, SEED_fig_666_1450_peg_4716, SEED_fig_666_1450_peg_492, SEED_fig_666_1450_peg_5016, SEED_fig_666_1450_peg_5077, SEED_fig_666_1450_peg_542, SEED_fig_666_1450_peg_558, SEED_fig_666_1450_peg_2547, SEED_fig_666_1450_peg_4463, SEED_fig_666_1450_peg_2158, SEED_fig_666_1450_peg_2160, SEED_fig_666_1450_peg_4447, SEED_fig_666_1450_peg_3550, SEED_fig_666_1450_peg_2081, SEED_fig_666_1450_peg_2223, SEED_fig_666_1450_peg_3547, SEED_fig_666_1450_peg_3548, SEED_fig_666_1450_peg_823, SEED_fig_666_1450_peg_3390, SEED_fig_666_1450_peg_1743, SEED_fig_666_1450_peg_2035, SEED_fig_666_1450_peg_3004, SEED_fig_666_1450_peg_362, SEED_fig_666_1450_peg_4112, SEED_fig_666_1450_peg_4260, SEED_fig_666_1450_peg_4865, SEED_fig_666_1450_peg_1131, SEED_fig_666_1450_peg_1429, SEED_fig_666_1450_peg_1159, SEED_fig_666_1450_peg_1507, SEED_fig_666_1450_peg_2028, SEED_fig_666_1450_peg_1974, SEED_fig_666_1450_peg_2905, SEED_fig_666_1450_peg_4553, SEED_fig_666_1450_peg_597, SEED_fig_666_1450_peg_369, SEED_fig_666_1450_peg_4708, SEED_fig_666_1450_peg_2904, SEED_fig_666_1450_peg_4259, SEED_fig_666_1450_peg_1005, SEED_fig_666_1450_peg_1544, SEED_fig_666_1450_peg_2803, SEED_fig_666_1450_peg_3811, SEED_fig_666_1450_peg_4988, SEED_fig_666_1450_peg_4395, SEED_fig_666_1450_peg_1822, SEED_fig_666_1450_peg_1882, SEED_fig_666_1450_peg_2764, SEED_fig_666_1450_peg_2765, SEED_fig_666_1450_peg_2487, SEED_fig_666_1450_peg_272, SEED_fig_666_1450_peg_3354, SEED_fig_666_1450_peg_4679, SEED_fig_666_1450_peg_93, SEED_fig_666_1450_peg_1815, SEED_fig_666_1450_peg_1469, SEED_fig_666_1450_peg_2380, SEED_fig_666_1450_peg_1814, SEED_fig_666_1450_peg_691, SEED_fig_666_1450_peg_1454, SEED_fig_666_1450_peg_4378, SEED_fig_666_1450_peg_2288, SEED_fig_666_1450_peg_2319